# Microbial metabolism in diverse environments - Afipia carboxydohydrogena (part 1 of 2)
KEGG pathway pcax01120
Organism: Afipia carboxydohydrogena (Prokaryotes > Bacteria > Alphaproteobacteria > Afipia)
Derived from the reference map by orthology, which does not show that the pathway is active here.
Class: Pathway map

[Reductive pentose phosphate cycle (Calvin cycle) (module M00165, complete in this genome)]
Step 1: CO2 + D-Ribulose 1,5-bisphosphate <=> 3-Phospho-D-glycerate. D-Ribulose 1,5-bisphosphate + CO2 + H2O <=> 2 3-Phospho-D-glycerate (R00024, EC 4.1.1.39). Catalysed by ribulose-bisphosphate carboxylase large chain: AFIC_002628; ribulose-bisphosphate carboxylase small chain: AFIC_002627.
Step 2: 3-Phospho-D-glycerate <=> 3-Phospho-D-glyceroyl phosphate. ATP + 3-Phospho-D-glycerate <=> ADP + 3-Phospho-D-glyceroyl phosphate (R01512, EC 2.7.2.3). Catalysed by phosphoglycerate kinase: AFIC_002630, AFIC_002837.
Step 3: 3-Phospho-D-glyceroyl phosphate <=> D-Glyceraldehyde 3-phosphate. D-Glyceraldehyde 3-phosphate + Orthophosphate + NAD+ <=> 3-Phospho-D-glyceroyl phosphate + NADH + H+ (R01061, EC 1.2.1.12). Catalysed by glyceraldehyde 3-phosphate dehydrogenase (phosphorylating): gap (AFIC_002631), gap (AFIC_002836).
Step 4: D-Glyceraldehyde 3-phosphate <=> Glycerone phosphate (R01015, EC 5.3.1.1). Catalysed by triosephosphate isomerase (TIM): tpiA (AFIC_001607).
Step 5: D-Glyceraldehyde 3-phosphate + Glycerone phosphate <=> D-Fructose 1,6-bisphosphate. D-Fructose 1,6-bisphosphate <=> Glycerone phosphate + D-Glyceraldehyde 3-phosphate (R01068, EC 4.1.2.13). Catalysed by fructose-bisphosphate aldolase, class I: AFIC_002838; fructose-bisphosphate aldolase, class II: fba (AFIC_002629).
Step 6: D-Fructose 1,6-bisphosphate <=> D-Fructose 6-phosphate. D-Fructose 1,6-bisphosphate + H2O <=> D-Fructose 6-phosphate + Orthophosphate (R00762, EC 3.1.3.11). Catalysed by fructose-1,6-bisphosphatase I: AFIC_002634; fructose-1,6-bisphosphatase II / sedoheptulose-1,7-bisphosphatase: glpX (AFIC_001811).
Step 7: D-Fructose 6-phosphate + D-Glyceraldehyde 3-phosphate <=> D-Erythrose 4-phosphate + D-Xylulose 5-phosphate (R01067, EC 2.2.1.1). Catalysed by transketolase: tkt (AFIC_000814), tkt (AFIC_002632), tkt (AFIC_002835).
Step 8: D-Erythrose 4-phosphate + Glycerone phosphate <=> Sedoheptulose 1,7-bisphosphate. Sedoheptulose 1,7-bisphosphate <=> Glycerone phosphate + D-Erythrose 4-phosphate (R01829, EC 4.1.2.13). Catalysed by fructose-bisphosphate aldolase, class I: AFIC_002838; fructose-bisphosphate aldolase, class II: fba.
Step 9: From the product of step 7: D-Erythrose 4-phosphate + D-Fructose 6-phosphate <=> Sedoheptulose 7-phosphate + D-Glyceraldehyde 3-phosphate. Sedoheptulose 7-phosphate + D-Glyceraldehyde 3-phosphate <=> D-Erythrose 4-phosphate + D-Fructose 6-phosphate (R08575, EC 2.2.1.2). Catalysed by transaldolase / glucose-6-phosphate isomerase: AFIC_000813.
Step 10: From the product of step 8: Sedoheptulose 1,7-bisphosphate <=> Sedoheptulose 7-phosphate. Sedoheptulose 1,7-bisphosphate + H2O <=> Sedoheptulose 7-phosphate + Orthophosphate (R01845, EC 3.1.3.11, 3.1.3.37). Catalysed by fructose-1,6-bisphosphatase II / sedoheptulose-1,7-bisphosphatase: glpX.
Step 11: Sedoheptulose 7-phosphate + D-Glyceraldehyde 3-phosphate <=> D-Ribose 5-phosphate + D-Xylulose 5-phosphate (R01641, EC 2.2.1.1). Catalysed by transketolase: tkt.
Step 12: D-Ribose 5-phosphate <=> D-Ribulose 5-phosphate (R01056, EC 5.3.1.6). Catalysed by ribose 5-phosphate isomerase A: rpiA (AFIC_002006).
Step 13: From the product of step 11: D-Xylulose 5-phosphate <=> D-Ribulose 5-phosphate. D-Ribulose 5-phosphate <=> D-Xylulose 5-phosphate (R01529, EC 5.1.3.1). Catalysed by ribulose-phosphate 3-epimerase: rpe (AFIC_001201), rpe (AFIC_002625).
Step 14: D-Ribulose 5-phosphate <=> D-Ribulose 1,5-bisphosphate. ATP + D-Ribulose 5-phosphate <=> ADP + D-Ribulose 1,5-bisphosphate (R01523, EC 2.7.1.19). Catalysed by phosphoribulokinase: AFIC_002633.

[Pentose phosphate pathway (Pentose phosphate cycle) (module M00004, complete in this genome)]
Step 1: beta-D-Glucose 6-phosphate <=> D-Glucono-1,5-lactone 6-phosphate. beta-D-Glucose 6-phosphate + NADP+ <=> D-Glucono-1,5-lactone 6-phosphate + NADPH + H+ (R02736, EC 1.1.1.363, 1.1.1.49). Catalysed by glucose-6-phosphate 1-dehydrogenase: zwf (AFIC_000811). Alternatively: beta-D-Glucose 6-phosphate + NAD+ <=> D-Glucono-1,5-lactone 6-phosphate + NADH + H+ (R10907, EC 1.1.1.363). Catalysed by glucose-6-phosphate 1-dehydrogenase: zwf.
Step 2: D-Glucono-1,5-lactone 6-phosphate <=> 6-Phospho-D-gluconate. D-Glucono-1,5-lactone 6-phosphate + H2O <=> 6-Phospho-D-gluconate (R02035, EC 3.1.1.31). Catalysed by 6-phosphogluconolactonase: pgl (AFIC_000810).
Step 3: 6-Phospho-D-gluconate <=> D-Ribulose 5-phosphate. 6-Phospho-D-gluconate + NADP+ <=> D-Ribulose 5-phosphate + CO2 + NADPH + H+ (R01528, EC 1.1.1.44). Catalysed by 6-phosphogluconate dehydrogenase: gnd (AFIC_000812). Alternatively: 6-Phospho-D-gluconate + NAD+ <=> D-Ribulose 5-phosphate + CO2 + NADH + H+ (R10221, EC 1.1.1.343). Catalysed by 6-phosphogluconate dehydrogenase: gnd.
Step 4: D-Ribulose 5-phosphate <=> D-Xylulose 5-phosphate. Reaction R01529 (rpe), as in step 13 of module M00165.
Step 5: From the product of step 3: D-Ribulose 5-phosphate <=> D-Ribose 5-phosphate. Reaction R01056 (rpiA), as in step 12 of module M00165.
Step 6: D-Ribose 5-phosphate + D-Xylulose 5-phosphate <=> Sedoheptulose 7-phosphate + D-Glyceraldehyde 3-phosphate. Reaction R01641 (tkt), as in step 11 of module M00165.
Step 7: Sedoheptulose 7-phosphate + D-Glyceraldehyde 3-phosphate <=> D-Erythrose 4-phosphate + D-Fructose 6-phosphate. Reaction R08575 (AFIC_000813), as in step 9 of module M00165.
Step 8: D-Erythrose 4-phosphate + D-Xylulose 5-phosphate <=> D-Fructose 6-phosphate + D-Glyceraldehyde 3-phosphate. Reaction R01067 (tkt), as in step 7 of module M00165.
Step 9: D-Fructose 6-phosphate <=> alpha-D-Glucose 6-phosphate. alpha-D-Glucose 6-phosphate <=> D-Fructose 6-phosphate (R13199, EC 5.3.1.9). Catalysed by transaldolase / glucose-6-phosphate isomerase: AFIC_000813.
Step 10: alpha-D-Glucose 6-phosphate <=> beta-D-Glucose 6-phosphate (R02739, EC 5.3.1.9). Catalysed by transaldolase / glucose-6-phosphate isomerase: AFIC_000813.

[Methylcitrate cycle (module M00982, complete in this genome)]
Step 1: Oxaloacetate + Propanoyl-CoA <=> 2-Methylcitrate. 2-Methylcitrate + CoA <=> Propanoyl-CoA + Oxaloacetate + H2O (R00931, EC 2.3.3.5). Catalysed by 2-methylcitrate synthase: prpC (AFIC_002475).
Step 2: 2-Methylcitrate <=> 2-Methyl-trans-aconitate. Reaction R11263. No gene is listed for this step.
Step 3: 2-Methyl-trans-aconitate <=> (Z)-But-2-ene-1,2,3-tricarboxylate. Reaction R11264. No gene is listed for this step.
Alternative to steps 2-3: 2-Methylcitrate <=> (Z)-But-2-ene-1,2,3-tricarboxylate. 2-Methylcitrate <=> (Z)-But-2-ene-1,2,3-tricarboxylate + H2O (R04424, EC 4.2.1.79). Catalysed by 2-methylcitrate dehydratase: AFIC_002476.
Step 4: (Z)-But-2-ene-1,2,3-tricarboxylate <=> (2S,3R)-3-Hydroxybutane-1,2,3-tricarboxylate. (2S,3R)-3-Hydroxybutane-1,2,3-tricarboxylate <=> (Z)-But-2-ene-1,2,3-tricarboxylate + H2O (R04425, EC 4.2.1.99). Catalysed by aconitate hydratase A / 2-methylisocitrate dehydratase: acnA (AFIC_003078).
Step 5: (2S,3R)-3-Hydroxybutane-1,2,3-tricarboxylate <=> Succinate. (2S,3R)-3-Hydroxybutane-1,2,3-tricarboxylate <=> Pyruvate + Succinate (R00409, EC 4.1.3.30). Catalysed by isocitrate/methylisocitrate lyase: AFIC_002417; methylisocitrate lyase: prpB (AFIC_002474).
Step 6: Succinate <=> Fumarate. Quinone + Succinate <=> Hydroquinone + Fumarate (R02164, EC 1.3.5.1). Catalysed by succinate dehydrogenase flavoprotein subunit: sdhA (AFIC_000287); succinate dehydrogenase iron-sulfur subunit: AFIC_000286; succinate dehydrogenase cytochrome b subunit: sdhC (AFIC_000289); succinate dehydrogenase membrane anchor subunit: sdhD (AFIC_000288); succinate dehydrogenase flavoprotein subunit: AFIC_002277; succinate dehydrogenase iron-sulfur subunit: AFIC_002282; succinate dehydrogenase subunit C: AFIC_002281; succinate dehydrogenase subunit D: AFIC_002280.
Step 7: Fumarate <=> (S)-Malate. (S)-Malate <=> Fumarate + H2O (R01082, EC 4.2.1.2). Catalysed by fumarate hydratase, class I: AFIC_001150; fumarate hydratase, class II: fumC (AFIC_000995).
Step 8: (S)-Malate <=> Oxaloacetate. (S)-Malate + NAD+ <=> Oxaloacetate + NADH + H+ (R00342, EC 1.1.1.37). Catalysed by malate dehydrogenase: mdh (AFIC_003066).

[Assimilatory sulfate reduction, sulfate => H2S (module M00176, complete in this genome)]
Step 1: Sulfate <=> Adenylyl sulfate. ATP + Sulfate <=> Diphosphate + Adenylyl sulfate (R00529, EC 2.7.7.4). Catalysed by bifunctional enzyme CysN/CysC: cysC (AFIC_000611); sulfate adenylyltransferase subunit 2: AFIC_000612.
Step 2: Adenylyl sulfate <=> 3'-Phosphoadenylyl sulfate. ATP + Adenylyl sulfate <=> ADP + 3'-Phosphoadenylyl sulfate (R00509, EC 2.7.1.25). Catalysed by bifunctional enzyme CysN/CysC: cysC.
Step 3: 3'-Phosphoadenylyl sulfate <=> Sulfite. Thioredoxin + 3'-Phosphoadenylyl sulfate <=> Thioredoxin disulfide + Sulfite + Adenosine 3',5'-bisphosphate (R02021, EC 1.8.4.8). Catalysed by phosphoadenosine phosphosulfate reductase: AFIC_000615.
Step 4: Sulfite <=> Hydrogen sulfide. Hydrogen sulfide + 3 NADP+ + 3 H2O <=> Sulfite + 3 NADPH + 3 H+ (R00858, EC 1.8.1.2). Catalysed by sulfite reductase (NADPH) flavoprotein alpha-component: AFIC_001711, AFIC_003154; sulfite reductase (NADPH) hemoprotein beta-component: AFIC_003153.

[Assimilatory nitrate reduction, nitrate => ammonia (module M00531, complete in this genome)]
Step 1: Nitrate <=> Nitrite. Nitrite + Acceptor + H2O <=> Nitrate + Reduced acceptor (R00798, EC 1.7.99.-). Catalysed by nitrate reductase / nitrite oxidoreductase, alpha subunit: AFIC_000780; nitrate reductase / nitrite oxidoreductase, beta subunit: narH (AFIC_000781); assimilatory nitrate reductase catalytic subunit: AFIC_001712; nitrate reductase gamma subunit: narI (AFIC_000783).
Step 2: Nitrite <=> Ammonia. Ammonia + 2 H2O + 6 Oxidized ferredoxin <=> Nitrite + 6 Reduced ferredoxin + 6 H+ (R00790, EC 1.7.7.1). Catalysed by ferredoxin-nitrite reductase: AFIC_001710. Alternatively: Ammonia + 3 NAD+ + 2 H2O <=> Nitrite + 3 NADH + 3 H+ (R00787, EC 1.7.1.4). Catalysed by nitrite reductase [NAD(P)H] small subunit: AFIC_002526; nitrite reductase [NAD(P)H] large subunit: AFIC_001709. Alternatively: Ammonia + 3 NADP+ + 2 H2O <=> Nitrite + 3 NADPH + 3 H+ (R00789, EC 1.7.1.4). Catalysed by nitrite reductase [NAD(P)H] small subunit: AFIC_002526; nitrite reductase [NAD(P)H] large subunit: AFIC_001709.

[CAM (Crassulacean acid metabolism), light (module M00169, complete in this genome)]
Step 1: (S)-Malate <=> Pyruvate + CO2. (S)-Malate + NADP+ <=> Pyruvate + CO2 + NADPH + H+ (R00216, EC 1.1.1.40). Catalysed by malate dehydrogenase (oxaloacetate-decarboxylating)(NADP+): AFIC_001879.
Step 2: Pyruvate <=> Phosphoenolpyruvate. ATP + Pyruvate + Orthophosphate <=> AMP + Phosphoenolpyruvate + Diphosphate (R00206, EC 2.7.9.1). Catalysed by pyruvate, orthophosphate dikinase: ppdK (AFIC_002347).

[Reductive citrate cycle (Arnon-Buchanan cycle) (module M00173, partly present)]
Step 1: Acetyl-CoA <=> Pyruvate. Reaction R01196 or R10866. No gene is listed for this step.
Step 2: Pyruvate <=> Phosphoenolpyruvate. Reaction R00206 (ppdK), as in step 2 of module M00169.
Step 3: Phosphoenolpyruvate <=> Oxaloacetate. Orthophosphate + Oxaloacetate <=> H2O + Phosphoenolpyruvate + CO2 (R00345, EC 4.1.1.31). Catalysed by phosphoenolpyruvate carboxylase: ppc (AFIC_001052).
Step 4: Oxaloacetate <=> (S)-Malate. Reaction R00342 (mdh), as in step 8 of module M00982.
Step 5: (S)-Malate <=> Fumarate. Reaction R01082 (AFIC_001150, fumC), as in step 7 of module M00982.
Step 6: Fumarate <=> Succinate. Reaction R02164 (sdhA, AFIC_000286, sdhC, sdhD, AFIC_002277, AFIC_002282, AFIC_002281, AFIC_002280), as in step 6 of module M00982.
Step 7: Succinate <=> Succinyl-CoA. ATP + Succinate + CoA <=> ADP + Orthophosphate + Succinyl-CoA (R00405, EC 6.2.1.5). Catalysed by succinyl-CoA synthetase alpha subunit: sucD (AFIC_002036), sucD (AFIC_002046), sucD (AFIC_002209); succinyl-CoA synthetase beta subunit: sucC (AFIC_002035), sucC (AFIC_002047), AFIC_002210.
Step 8: Succinyl-CoA <=> 2-Oxoglutarate. Reaction R01197. No gene is listed for this step.
Step 9: 2-Oxoglutarate <=> Isocitrate. Isocitrate + NADP+ <=> 2-Oxoglutarate + CO2 + NADPH + H+ (R00267, EC 1.1.1.42). Catalysed by isocitrate dehydrogenase: AFIC_001180.
Step 10: Isocitrate <=> cis-Aconitate. Isocitrate <=> cis-Aconitate + H2O (R01900, EC 4.2.1.3). Catalysed by aconitate hydratase: acnA.
Step 11: cis-Aconitate <=> Citrate. Citrate <=> cis-Aconitate + H2O (R01325, EC 4.2.1.3). Catalysed by aconitate hydratase: acnA.
Step 12: Citrate <=> (3S)-Citryl-CoA. Reaction R01322. No gene is listed for this step.
Step 13: (3S)-Citryl-CoA <=> Oxaloacetate + Acetyl-CoA. Reaction R00354. No gene is listed for this step.

[Formaldehyde assimilation, serine pathway (module M00346, partly present)]
Step 1: Glycine <=> L-Serine. 5,10-Methylenetetrahydrofolate + Glycine + H2O <=> Tetrahydrofolate + L-Serine (R00945, EC 2.1.2.1). Catalysed by glycine hydroxymethyltransferase: AFIC_001488.
Step 2: L-Serine <=> Hydroxypyruvate. L-Serine + Glyoxylate <=> Hydroxypyruvate + Glycine (R00588, EC 2.6.1.45). Catalysed by alanine-glyoxylate transaminase / serine-glyoxylate transaminase / serine-pyruvate transaminase: AFIC_000660, AFIC_002172, AFIC_002519.
Step 3: Hydroxypyruvate <=> D-Glycerate. D-Glycerate + NAD+ <=> Hydroxypyruvate + NADH + H+ (R01388, EC 1.1.1.26). Catalysed by glyoxylate reductase: AFIC_000043.
Step 4: D-Glycerate <=> 2-Phospho-D-glycerate. D-Glycerate + ATP <=> 2-Phospho-D-glycerate + ADP (R08572, EC 2.7.1.165). Catalysed by glycerate 2-kinase: AFIC_000567.
Step 5: 2-Phospho-D-glycerate <=> Phosphoenolpyruvate. 2-Phospho-D-glycerate <=> Phosphoenolpyruvate + H2O (R00658, EC 4.2.1.11). Catalysed by enolase 1/2/3: eno (AFIC_001615).
Step 6: Phosphoenolpyruvate <=> Oxaloacetate. Reaction R00345 (ppc), as in step 3 of module M00173.
Step 7: Oxaloacetate <=> (S)-Malate. Reaction R00342 (mdh), as in step 8 of module M00982.
Step 8: (S)-Malate <=> L-Malyl-CoA. Reaction R01256. No gene is listed for this step.
Step 9: L-Malyl-CoA <=> Glyoxylate. Reaction R00473. No gene is listed for this step.
Step 10: Glyoxylate <=> Glycine. Reaction R00588 (AFIC_000660, AFIC_002172, AFIC_002519), as in step 2 of module M00346.

[Denitrification, nitrate => nitrogen (module M00529, partly present)]
Step 1: Nitrate <=> Nitrite. Reaction R00798 (AFIC_000780, narH, AFIC_001712, narI), as in step 1 of module M00531.
Step 2: Nitrite <=> Nitric oxide. Nitric oxide + H2O + Ferricytochrome c <=> Nitrite + Ferrocytochrome c + H+ (R00783, EC 1.7.2.1). Catalysed by nitrite reductase (NO-forming): AFIC_001207, nirK (AFIC_002550). Alternatively: Nitric oxide + H2O + Oxidized azurin <=> Nitrite + Reduced azurin + H+ (R00785, EC 1.7.2.1). Catalysed by nitrite reductase (NO-forming): AFIC_001207, nirK.
Step 3: Nitric oxide <=> Nitrous oxide. 2 Nitric oxide + 2 Ferrocytochrome c + 2 H+ <=> Nitrous oxide + 2 Ferricytochrome c + H2O (R00294, EC 1.7.2.5). Catalysed by nitric oxide reductase subunit C: AFIC_002545; nitric oxide reductase subunit B: AFIC_002546.
Step 4: Nitrous oxide <=> Nitrogen. Reaction R02804. No gene is listed for this step.

[Further reactions]
Acetyl-CoA <=> Malonyl-CoA. ATP + Acetyl-CoA + HCO3- <=> ADP + Orthophosphate + Malonyl-CoA (R00742, EC 6.4.1.2). Catalysed by acetyl-CoA carboxylase, biotin carboxylase subunit: accC (AFIC_001846); acetyl-CoA carboxylase carboxyl transferase subunit alpha: AFIC_000391; acetyl-CoA carboxylase carboxyl transferase subunit beta: accD (AFIC_000058); acetyl-CoA carboxylase biotin carboxyl carrier protein: accB (AFIC_001845).
3-Hydroxypropionyl-CoA <=> Propenoyl-CoA. 3-Hydroxypropionyl-CoA <=> Propenoyl-CoA + H2O (R03045, EC 4.2.1.17). Catalysed by enoyl-CoA hydratase: AFIC_002499; 3-hydroxyacyl-CoA dehydrogenase / enoyl-CoA hydratase / 3-hydroxybutyryl-CoA epimerase: AFIC_000947.
Propenoyl-CoA <=> Propanoyl-CoA. Propanoyl-CoA + NADP+ <=> Propenoyl-CoA + NADPH + H+ (R00919, EC 1.3.1.-). Catalysed by acrylyl-CoA reductase (NADPH): AFIC_002342.
(S)-Methylmalonyl-CoA <=> (R)-Methylmalonyl-CoA. (R)-Methylmalonyl-CoA <=> (S)-Methylmalonyl-CoA (R02765, EC 5.1.99.1). Catalysed by methylmalonyl-CoA/ethylmalonyl-CoA epimerase: mce (AFIC_001565).
4-Hydroxybutyryl-CoA <=> Crotonoyl-CoA. 4-Hydroxybutyryl-CoA <=> Crotonoyl-CoA + H2O (R10782, EC 4.2.1.120). Catalysed by 4-hydroxybutyryl-CoA dehydratase / vinylacetyl-CoA-Delta-isomerase: AFIC_003134.
Crotonoyl-CoA <=> (S)-3-Hydroxybutanoyl-CoA. (S)-3-Hydroxybutanoyl-CoA <=> Crotonoyl-CoA + H2O (R03026, EC 4.2.1.17). Catalysed by enoyl-CoA hydratase: AFIC_002499; 3-hydroxyacyl-CoA dehydrogenase / enoyl-CoA hydratase / 3-hydroxybutyryl-CoA epimerase: AFIC_000947.
(S)-3-Hydroxybutanoyl-CoA <=> Acetoacetyl-CoA. (S)-3-Hydroxybutanoyl-CoA + NAD+ <=> Acetoacetyl-CoA + NADH + H+ (R01975, EC 1.1.1.35). Catalysed by 3-hydroxyacyl-CoA dehydrogenase / enoyl-CoA hydratase / 3-hydroxybutyryl-CoA epimerase: AFIC_000947.
Acetoacetyl-CoA <=> Acetyl-CoA. 2 Acetyl-CoA <=> CoA + Acetoacetyl-CoA (R00238, EC 2.3.1.16, 2.3.1.9). Catalysed by acetyl-CoA C-acetyltransferase: AFIC_000365, AFIC_000568, AFIC_000946.
Catechol <=> 2-Hydroxymuconate semialdehyde. Catechol + Oxygen <=> 2-Hydroxymuconate semialdehyde (R00816, EC 1.13.11.2). Catalysed by catechol 2,3-dioxygenase: AFIC_003000.
2-Hydroxymuconate <=> gamma-Oxalocrotonate (R03966, EC 5.3.2.6). Catalysed by 4-oxalocrotonate tautomerase: AFIC_001385, AFIC_002760.
4-Methylcatechol <=> 2-Hydroxy-5-methyl-cis,cis-muconic semialdehyde. 4-Methylcatechol + Oxygen <=> 2-Hydroxy-5-methyl-cis,cis-muconic semialdehyde (R05295, EC 1.13.11.2). Catalysed by catechol 2,3-dioxygenase: AFIC_003000.
2-Hydroxy-5-methyl-cis,cis-muconate <=> 2-Oxo-5-methyl-cis-muconate (R05389, EC 5.3.2.6). Catalysed by 4-oxalocrotonate tautomerase: AFIC_001385, AFIC_002760.
Acetoacetyl-CoA <=> (R)-3-Hydroxybutanoyl-CoA. (R)-3-Hydroxybutanoyl-CoA + NADP+ <=> Acetoacetyl-CoA + NADPH + H+ (R01977, EC 1.1.1.36). Catalysed by acetoacetyl-CoA reductase: phbB (AFIC_000366).
(2S)-Ethylmalonyl-CoA <=> (2R)-Ethylmalonyl-CoA (R09979, EC 5.1.99.1). Catalysed by methylmalonyl-CoA/ethylmalonyl-CoA epimerase: mce.
Oxaloacetate + Acetyl-CoA <=> Citrate. Citrate + CoA <=> Acetyl-CoA + H2O + Oxaloacetate (R00351, EC 2.3.3.1, 2.3.3.5). Catalysed by citrate synthase: gltA (AFIC_001596); 2-methylcitrate synthase: prpC.
Isocitrate <=> Oxalosuccinate. Isocitrate + NADP+ <=> Oxalosuccinate + NADPH + H+ (R01899, EC 1.1.1.42). Catalysed by isocitrate dehydrogenase: AFIC_001180.
Oxalosuccinate <=> 2-Oxoglutarate. Oxalosuccinate <=> 2-Oxoglutarate + CO2 (R00268, EC 1.1.1.42). Catalysed by isocitrate dehydrogenase: AFIC_001180.
2-Oxoglutarate <=> L-Glutamate. L-Glutamate + NADP+ + H2O <=> 2-Oxoglutarate + Ammonia + NADPH + H+ (R00248, EC 1.4.1.13, 1.4.1.4). Catalysed by glutamate dehydrogenase (NADP+): gdhA (AFIC_002445); glutamate synthase (NADPH) large chain: gltB (AFIC_000743); glutamate synthase (NADPH) small chain: AFIC_000742.
5-Oxopentanoate <=> Glutarate. 5-Oxopentanoate + NAD+ + H2O <=> Glutarate + NADH + H+ (R02401, EC 1.2.1.20). Catalysed by succinate-semialdehyde dehydrogenase / glutarate-semialdehyde dehydrogenase: AFIC_002470.
(S)-2-Hydroxyglutarate <=> 2-Oxoglutarate. (S)-2-Hydroxyglutarate + Quinone <=> 2-Oxoglutarate + Hydroquinone (R12217, EC 1.1.5.13). Catalysed by (S)-2-hydroxyglutarate dehydrogenase: lhgO (AFIC_000907).
Glutaryl-CoA <=> Crotonoyl-CoA. Glutaryl-CoA + Electron-transferring flavoprotein <=> Crotonoyl-CoA + Reduced electron-transferring flavoprotein + CO2 (R02488, EC 1.3.8.6). Catalysed by glutaryl-CoA dehydrogenase: AFIC_002316, AFIC_002501.
5-Carboxy-2-pentenoyl-CoA <=> (3S)-3-Hydroxyadipyl-CoA. 5-Carboxy-2-pentenoyl-CoA + H2O <=> (3S)-3-Hydroxyadipyl-CoA (R06942, EC 4.2.1.17). Catalysed by enoyl-CoA hydratase: AFIC_002499; 3-hydroxyacyl-CoA dehydrogenase / enoyl-CoA hydratase / 3-hydroxybutyryl-CoA epimerase: AFIC_000947.
(3S)-3-Hydroxyadipyl-CoA <=> 3-Oxoadipyl-CoA. (3S)-3-Hydroxyadipyl-CoA + NAD+ <=> 3-Oxoadipyl-CoA + NADH + H+ (R06941, EC 1.1.1.157, 1.1.1.35). Catalysed by 3-hydroxybutyryl-CoA dehydrogenase: AFIC_000673, AFIC_002505; 3-hydroxyacyl-CoA dehydrogenase / enoyl-CoA hydratase / 3-hydroxybutyryl-CoA epimerase: AFIC_000947.
3-Oxoadipyl-CoA <=> Succinyl-CoA. Succinyl-CoA + Acetyl-CoA <=> CoA + 3-Oxoadipyl-CoA (R00829, EC 2.3.1.16). Catalysed by acetyl-CoA acyltransferase: AFIC_000568.
Acetyl phosphate <=> Acetyl-CoA. Acetyl-CoA + Orthophosphate <=> CoA + Acetyl phosphate (R00230, EC 2.3.1.8). Catalysed by phosphate acetyltransferase: AFIC_002219.
Acetate <=> Acetyl-CoA. ATP + Acetate + CoA <=> AMP + Diphosphate + Acetyl-CoA (R00235, EC 6.2.1.1). Catalysed by acetyl-CoA synthetase: acs (AFIC_000245).
10-Formyltetrahydrofolate <=> 5,10-Methenyltetrahydrofolate. 5,10-Methenyltetrahydrofolate + H2O <=> 10-Formyltetrahydrofolate + H+ (R01655, EC 3.5.4.9). Catalysed by methylenetetrahydrofolate dehydrogenase (NADP+) / methenyltetrahydrofolate cyclohydrolase: folD (AFIC_000263).
5,10-Methenyltetrahydrofolate <=> 5,10-Methylenetetrahydrofolate. 5,10-Methylenetetrahydrofolate + NADP+ <=> 5,10-Methenyltetrahydrofolate + NADPH (R01220, EC 1.5.1.5). Catalysed by methylenetetrahydrofolate dehydrogenase (NADP+) / methenyltetrahydrofolate cyclohydrolase: folD.
5,10-Methylenetetrahydrofolate <=> 5-Methyltetrahydrofolate. 5-Methyltetrahydrofolate + NAD+ <=> 5,10-Methylenetetrahydrofolate + NADH + H+ (R07168, EC 1.5.1.54). Catalysed by methylenetetrahydrofolate reductase (NADH): metF (AFIC_000572).
Nicotinate <=> 6-Hydroxynicotinate. Nicotinate + H2O + 2 Ferricytochrome <=> 6-Hydroxynicotinate + 2 Ferrocytochrome + 2 H+ (R09473, EC 1.17.2.1). Catalysed by nicotinate dehydrogenase subunit A: AFIC_002245; nicotinate dehydrogenase subunit B: AFIC_002244.
(2R)-3-Sulfolactate <=> 3-Sulfopyruvate. (2R)-3-Sulfolactate + NAD+ <=> 3-Sulfopyruvate + NADH + H+ (R07136, EC 1.1.1.37). Catalysed by malate dehydrogenase: mdh.
L-Aspartate <=> 4-Phospho-L-aspartate. ATP + L-Aspartate <=> ADP + 4-Phospho-L-aspartate (R00480, EC 2.7.2.4). Catalysed by aspartate kinase: AFIC_000376.
4-Phospho-L-aspartate <=> L-Aspartate 4-semialdehyde. L-Aspartate 4-semialdehyde + Orthophosphate + NADP+ <=> 4-Phospho-L-aspartate + NADPH + H+ (R02291, EC 1.2.1.11). Catalysed by aspartate-semialdehyde dehydrogenase: AFIC_000295.
3-Oxopropanoate <=> Acetyl-CoA. 3-Oxopropanoate + CoA + NAD+ <=> Acetyl-CoA + CO2 + NADH + H+ (R00705, EC 1.2.1.18, 1.2.1.27). Catalysed by malonate-semialdehyde dehydrogenase (acetylating) / methylmalonate-semialdehyde dehydrogenase: AFIC_002286.
3-Oxopropanoate <=> Acetyl-CoA. 3-Oxopropanoate + CoA + NADP+ <=> Acetyl-CoA + CO2 + NADPH + H+ (R00706, EC 1.2.1.18). Catalysed by malonate-semialdehyde dehydrogenase (acetylating) / methylmalonate-semialdehyde dehydrogenase: AFIC_002286.
Oxaloacetate <=> Phosphoenolpyruvate. ATP + Oxaloacetate <=> ADP + Phosphoenolpyruvate + CO2 (R00341, EC 4.1.1.49). Catalysed by phosphoenolpyruvate carboxykinase (ATP): AFIC_000518.
2-Oxo-2,3-dihydrofuran-5-acetate <=> 3-Oxoadipate. 2-Oxo-2,3-dihydrofuran-5-acetate + H2O <=> 3-Oxoadipate (R02991, EC 3.1.1.24). Catalysed by 3-oxoadipate enol-lactonase: pcaD (AFIC_001222).
3-(Methylthio)propanoyl-CoA <=> 3-(Methylthio)acryloyl-CoA. 3-(Methylthio)propanoyl-CoA + Acceptor <=> 3-(Methylthio)acryloyl-CoA + Reduced acceptor (R11130, EC 1.3.99.41). Catalysed by 3-(methylsulfanyl)propanoyl-CoA dehydrogenase: AFIC_002288.
Nitrate <=> Nitrite. Nitrate + Hydroquinone <=> Nitrite + Quinone + H2O (R09497, EC 1.7.5.1). Catalysed by nitrate reductase / nitrite oxidoreductase, alpha subunit: AFIC_000780; nitrate reductase / nitrite oxidoreductase, beta subunit: narH; nitrate reductase gamma subunit: narI.
Thiosulfate <=> Tetrathionate. 2 Thiosulfate + 2 Ferricytochrome c <=> Tetrathionate + 2 Ferrocytochrome c (R00029, EC 1.8.2.2). Catalysed by thiosulfate dehydrogenase: AFIC_001858.
Thiosulfate <=> Sulfate. Thiosulfate + 5 H2O + 8 Ferricytochrome c <=> 2 Sulfate + 8 Ferrocytochrome c + 10 H+ (R10151). Catalysed by L-cysteine S-thiosulfotransferase: soxA (AFIC_002255); L-cysteine S-thiosulfotransferase: soxX (AFIC_002258); S-sulfosulfanyl-L-cysteine sulfohydrolase: soxB (AFIC_002253); sulfane dehydrogenase subunit SoxC: soxC (AFIC_002260), soxC (AFIC_002868), soxC (AFIC_002870); sulfur-oxidizing protein SoxY: soxY (AFIC_002257); sulfur-oxidizing protein SoxZ: soxZ (AFIC_002256), soxZ (AFIC_002263); S-disulfanyl-L-cysteine oxidoreductase SoxD: AFIC_002259, AFIC_002867, AFIC_002869.
Acetaldehyde <=> Acetate. Acetaldehyde + NAD+ + H2O <=> Acetate + NADH + H+ (R00710, EC 1.2.1.3). Catalysed by aldehyde dehydrogenase (NAD+): AFIC_000845.
Acetate <=> Acetyl-CoA. ATP + Acetate + CoA <=> ADP + Acetyl-CoA + Orthophosphate (R00229, EC 6.2.1.13). Catalysed by acetate---CoA ligase (ADP-forming): AFIC_002500.
Glycolate <=> Glyoxylate. Glycolate + Oxygen <=> Glyoxylate + Hydrogen peroxide (R00475, EC 1.1.3.15). Catalysed by glycolate dehydrogenase FAD-linked subunit: AFIC_002812; glycolate dehydrogenase FAD-binding subunit: AFIC_002811; glycolate dehydrogenase iron-sulfur subunit: glcF (AFIC_002810).
